Transport, Outer Membrane Porin in an organism or community that the file does not name
Subsystem of SRR9221957.asm1 (Gibbons-Lab/2021_microbiome_course_data), a genome-scale metabolic model of an organism or community that the file does not name. It holds 83 reactions and 7 genes.
The model file names no subsystems; reactions are grouped by the subsystem or pathway that their identifiers have in BiGG, VMH, KEGG or MetaCyc, so a group may be only a fragment of its pathway.

reaction | equation | compartment | EC | gene rule | PMID
23CAMPtex: 23cAMP transport via diffusion (extracellular to periplasm) | 2',3'-Cyclic AMP [extracellular space] <-> 2',3'-Cyclic AMP [periplasm] | several | - | - | -
23CCMPtex: 23cCMP transport via diffusion (extracellular to periplasm) | 2',3'-Cyclic CMP [extracellular space] <-> 2',3'-Cyclic CMP [periplasm] | several | - | - | -
23CGMPtex: 23cGMP transport via diffusion (extracellular to periplasm) | 2',3'-Cyclic GMP [extracellular space] <-> 2',3'-Cyclic GMP [periplasm] | several | - | - | -
23CUMPtex: 23cUMP transport via diffusion (extracellular to periplasm) | 2',3'-Cyclic UMP [extracellular space] <-> 2',3'-Cyclic UMP [periplasm] | several | - | - | -
ABUTtex: 4-aminobutyrate transport via diffusion (extracellular to periplasm) | 4-Aminobutanoate [extracellular space] <-> 4-Aminobutanoate [periplasm] | several | - | - | -
ACGAtex: N-Acetyl-D-glucosamine transport via diffusion (extracellular to periplasm) | N-Acetyl-D-glucosamine [extracellular space] <-> N-Acetyl-D-glucosamine [periplasm] | several | - | - | -
ACMUMtex: N-acetylmuramate transport via diffusion (extracellular to periplasm) | N-Acetylmuramate [extracellular space] -> N-Acetylmuramate [periplasm] | several | - | - | -
ACtex: Acetate transport via diffusion (extracellular to periplasm) | Acetate [extracellular space] <-> Acetate [periplasm] | several | - | - | -
ADEtex: Adenine transport via diffusion (extracellular to periplasm) | Adenine [extracellular space] <-> Adenine [periplasm] | several | - | - | -
AEPtex: AEP transport via diffusion extracellular to periplasm | 2-Aminoethylphosphonate [extracellular space] <-> 2-Aminoethylphosphonate [periplasm] | several | - | - | -
ALAtex: L-alanine transport via diffusion (extracellular to periplasm) | L-Alanine [extracellular space] <-> L-Alanine [periplasm] | several | - | - | -
ALLtex: Allose transport via diffusion (extracellular to periplasm) | D-Allose [extracellular space] <-> D-Allose [periplasm] | several | - | - | -
ANHGMtex: GlcNAc-anhMurNAc transport via diffusion (extracellular to periplasm) | N-Acetyl-D-glucosamine(anhydrous)N-Acetylmuramic acid [extracellular space] <-> N-Acetyl-D-glucosamine(anhydrous)N-Acetylmuramic acid [periplasm] | several | - | - | -
ARBTtex: Arbutin transport via diffusion (extracellular to periplasm) | Arbutin [extracellular space] -> Arbutin [periplasm] | several | - | - | -
ARGtex: L-arginine transport via diffusion (extracellular to periplasm) | L-Arginine [extracellular space] <-> L-Arginine [periplasm] | several | - | - | -
ASNtex: L-asparagine transport via diffusion (extracellular to periplasm) | L-Asparagine [extracellular space] <-> L-Asparagine [periplasm] | several | - | - | -
CA2tex: Calcium (Ca+2) transport via diffusion (extracellular to periplasm) | Calcium [extracellular space] <-> Calcium [periplasm] | several | 3.6.3.8 | k79_122_52 | -
CD2tex: Cadmium (Cd+2) transport via diffusion (extracellular to periplasm) | Cadmium [extracellular space] <-> Cadmium [periplasm] | several | - | - | -
CHTBStex: Chitobiose transport via diffusion (extracellular to periplasm) | N,N'-diacetylchitobiose [extracellular space] <-> N,N'-diacetylchitobiose [periplasm] | several | - | - | -
CLBtex: Cellobiose transport transport via diffusion extracellular to periplasm | Cellobiose [extracellular space] <-> Cellobiose [periplasm] | several | - | - | -
CMtex: Chloramphenicol transport via diffusion (extracellular to periplasm) | Chloramphenicol [extracellular space] <-> Chloramphenicol [periplasm] | several | - | - | -
CO2tex: CO2 transport via diffusion (extracellular to periplasm) | CO2 [extracellular space] <-> CO2 [periplasm] | several | - | none (spontaneous) | -
CRNtex: L-carnitine transport via diffusion (extracellular to periplasm) | L-Carnitine [extracellular space] <-> L-Carnitine [periplasm] | several | - | - | -
CYTDtex: Cytidine transport via diffusion (extracellular to periplasm) | Cytidine [extracellular space] <-> Cytidine [periplasm] | several | - | - | -
DALAtex: D-Alanine transport via diffusion (extracellular to periplasm) | D-Alanine [extracellular space] <-> D-Alanine [periplasm] | several | - | - | -
DAMPtex: DAMP transport via diffusion (extracellular to periplasm) | DAMP [extracellular space] <-> DAMP [periplasm] | several | - | - | -
DCMPtex: DCMP transport via diffusion (extracellular to periplasm) | DCMP [extracellular space] <-> DCMP [periplasm] | several | - | - | -
DDGLCNtex: 2-dehydro-3-deoxy-D-gluconate transport via diffusion (extracellular to periplasm) | 2-Dehydro-3-deoxy-D-gluconate [extracellular space] <-> 2-Dehydro-3-deoxy-D-gluconate [periplasm] | several | - | - | -
DTMPtex: DTMP transport via diffusion (extracellular to periplasm) | DTMP [extracellular space] <-> DTMP [periplasm] | several | - | - | -
DUMPtex: DUMP transport via diffusion (extracellular to periplasm) | DUMP [extracellular space] <-> DUMP [periplasm] | several | - | - | -
FE2tex: Iron (II) transport via diffusion (extracellular to periplasm) | Fe2+ [extracellular space] <-> Fe2+ [periplasm] | several | - | k79_112_9 | -
G3PCtex: Glycero-3-phosphocholine transport via diffusion (extracellular to periplasm) | Sn-Glycero-3-phosphocholine [extracellular space] <-> Sn-Glycero-3-phosphocholine [periplasm] | several | - | - | -
G3PEtex: Glycero-3-phosphoethanolamine transport via diffusion (extracellular to periplasm) | Sn-Glycero-3-phosphoethanolamine [extracellular space] <-> Sn-Glycero-3-phosphoethanolamine [periplasm] | several | - | - | -
G3PGtex: Glycerophoglycerol transport via diffusion (extracellular to periplasm) | Glycerophosphoglycerol [extracellular space] <-> Glycerophosphoglycerol [periplasm] | several | - | - | -
G3PItex: Glycero-3-phospho-1-inositol transport via diffusion (extracellular to periplasm) | Sn-Glycero-3-phospho-1-inositol [extracellular space] <-> Sn-Glycero-3-phospho-1-inositol [periplasm] | several | - | - | -
G3PStex: Glycerophosphserine transport via diffusion (extracellular to periplasm) | Glycerophosphoserine [extracellular space] <-> Glycerophosphoserine [periplasm] | several | - | - | -
GLCURtex: D-glucuronat transport via diffusion (extracellular to periplasm) | D-Glucuronate [extracellular space] <-> D-Glucuronate [periplasm] | several | - | - | -
GLNtex: L-glutamine transport via diffusion (extracellular to periplasm) | L-Glutamine [extracellular space] <-> L-Glutamine [periplasm] | several | - | - | -
GLYC2Ptex: Glycerol-2-phosphate transport via diffusion (extracellular to periplasm) | Glycerol 2-phosphate [extracellular space] <-> Glycerol 2-phosphate [periplasm] | several | - | - | -
GLYtex: Glycine transport via diffusion (extracellular to periplasm) | Glycine [extracellular space] <-> Glycine [periplasm] | several | - | - | -
GSNtex: Guanosine transport via diffusion (extracellular to periplasm) | Guanosine [extracellular space] <-> Guanosine [periplasm] | several | - | - | -
H2Otex: H2O transport via diffusion (extracellular to periplasm) | H2O [extracellular space] <-> H2O [periplasm] | several | - | none (spontaneous) | -
H2Stex: H2s transport via diffusion (extracellular to periplasm) | Hydrogen sulfide [extracellular space] <-> Hydrogen sulfide [periplasm] | several | - | - | -
H2tex: Hydrogen transport via diffusion (extracellular to periplasm) | Hydrogen [extracellular space] <-> Hydrogen [periplasm] | several | - | k79_74_10 and k79_74_11 and k79_74_2 | -
HG2tex: Mercury (Hg+2) transport via diffusion (extracellular to periplasm) | Mercury charged 2 [extracellular space] <-> Mercury charged 2 [periplasm] | several | - | - | -
HIStex: L-histidine transport via diffusion (extracellular to periplasm) | L-Histidine [extracellular space] <-> L-Histidine [periplasm] | several | - | - | -
INSTtex: Inositol transport via diffusion (extracellular to periplasm) | Myo-Inositol [extracellular space] <-> Myo-Inositol [periplasm] | several | - | - | -
LALALGLUtex: L-alanyl-L-glutamate transport via diffusion (extracellular to periplasm) | L-alanine-L-glutamate [extracellular space] <-> L-alanine-L-glutamate [periplasm] | several | - | - | -
LCTStex: Lactose transport via diffusion (extracellular to periplasm) | Lactose [extracellular space] <-> Lactose [periplasm] | several | - | - | -
LYStex: L-lysine transport via diffusion (extracellular to periplasm) | L-Lysine [extracellular space] <-> L-Lysine [periplasm] | several | - | - | -
MANGLYCtex: 2-O-alpha-mannosyl-D-glycerate transport via diffusion (extracellular to periplasm) | 2(alpha-D-Mannosyl)-D-glycerate [extracellular space] <-> 2(alpha-D-Mannosyl)-D-glycerate [periplasm] | several | - | - | -
MANtex: D-mannose transport via diffusion (extracellular to periplasm) | D-Mannose [extracellular space] <-> D-Mannose [periplasm] | several | - | - | -
MEOHtex: Methanol transport via diffusion (extracellular to periplasm) | Methanol [extracellular space] <-> Methanol [periplasm] | several | - | none (spontaneous) | -
METDtex: D-methionine transport via diffusion (extracellular to periplasm) | D-Methionine [extracellular space] <-> D-Methionine [periplasm] | several | - | - | -
MG2tex: Magnesium (Mg+2) transport via diffusion (extracellular to periplasm) | Magnesium [extracellular space] <-> Magnesium [periplasm] | several | - | k79_112_28 | -
NH4tex: Ammonia transport via diffusion (extracellular to periplasm) | Ammonium [extracellular space] <-> Ammonium [periplasm] | several | - | none (spontaneous) | -
NI2tex: Nickel transport via diffusion (extracellular to periplasm) | Nickel [extracellular space] <-> Nickel [periplasm] | several | - | - | -
NMNtex: NMN transport via diffusion (extracellular to periplasm) | NMN [extracellular space] <-> NMN [periplasm] | several | - | - | -
NO2tex: Nitrite transport via diffusion (extracellular to periplasm) | Nitrite [extracellular space] <-> Nitrite [periplasm] | several | - | - | -
NO3tex: Nitrate transport via diffusion (extracellular to periplasm) | Nitrate [extracellular space] <-> Nitrate [periplasm] | several | - | - | -
O2tex: Oxygen transport via diffusion (extracellular to periplasm) | O2 [extracellular space] <-> O2 [periplasm] | several | - | none (spontaneous) | -
ORNtex: Ornithine transport via diffusion (extracellular to periplasm) | Ornithine [extracellular space] <-> Ornithine [periplasm] | several | - | - | -
PACALDtex: Phenethylacetaldehyde transport via diffusion (extracellular to periplasm) | Phenylacetaldehyde [extracellular space] <-> Phenylacetaldehyde [periplasm] | several | - | - | -
PEAMNtex: Phenethylamine transport via diffusion (extracellular to periplasm) | Phenethylamine [extracellular space] <-> Phenethylamine [periplasm] | several | - | - | -
PROGLYtex: L-Prolinylglycine transport via diffusion (extracellular to periplasm) | L-Prolinylglycine [extracellular space] <-> L-Prolinylglycine [periplasm] | several | - | - | -
PROtex: L-proline transport via diffusion (extracellular to periplasm) | L-Proline [extracellular space] <-> L-Proline [periplasm] | several | - | - | -
PSURItex: Pseudouridine transport via diffusion (extracellular to periplasm) | Pseudouridine [extracellular space] <-> Pseudouridine [periplasm] | several | - | - | -
PTRCtex: Putrescine transport via diffusion (extracellular to periplasm) | Putrescine [extracellular space] <-> Putrescine [periplasm] | several | - | - | -
R5Ptex: Ribose 5-phosphate transport via diffusion (extracellular to periplasm) | Alpha-D-Ribose 5-phosphate [extracellular space] <-> Alpha-D-Ribose 5-phosphate [periplasm] | several | - | - | -
RAFFtex: Raffinose transport transport via diffusion extracellular to periplasm | Raffinose [extracellular space] <-> Raffinose [periplasm] | several | - | - | -
SELtex: Selenate transport via diffusion (extracellular to periplasm) | Selenate [extracellular space] <-> Selenate [periplasm] | several | - | - | -
SLNTtex: Selenite transport via diffusion (extracellular to periplasm) | Selenite [extracellular space] <-> Selenite [periplasm] | several | - | - | -
SO3tex: Sulfite transport via diffusion (extracellular to periplasm) | Sulfite [extracellular space] <-> Sulfite [periplasm] | several | - | - | -
SO4tex: Sulfate transport via diffusion (extracellular to periplasm) | Sulfate [extracellular space] <-> Sulfate [periplasm] | several | - | k79_68_33 | -
SUCRtex: Sucrose transport transport via diffusion (extracellular to periplasm) | Sucrose [extracellular space] <-> Sucrose [periplasm] | several | - | - | -
TAGtex: D Tagatose transport via diffusion extracellular to periplasm | D-Tagatose [extracellular space] <-> D-Tagatose [periplasm] | several | - | - | -
TETtex: Tetrathionate transport via diffusion extracellular to periplasm | Tetrathionate [extracellular space] <-> Tetrathionate [periplasm] | several | - | - | -
THRPtex: Phospho-L-threonine transport via diffusion (extracellular to periplasm) | L-Threonine O-3-phosphate [extracellular space] <-> L-Threonine O-3-phosphate [periplasm] | several | - | - | -
TREtex: Trehalose transport via diffusion (extracellular to periplasm) | Trehalose [extracellular space] <-> Trehalose [periplasm] | several | - | - | -
UDPGtex: UDPglucose transport via diffusion (extracellular to periplasm) | UDPglucose [extracellular space] <-> UDPglucose [periplasm] | several | - | - | -
URATEtex: Uric acid transport | Urate [extracellular space] <-> Urate [periplasm] | several | - | - | -
XANtex: Xanthine transport via diffusion (extracellular to periplasm) | Xanthine [extracellular space] <-> Xanthine [periplasm] | several | - | - | -
XYLtex: D-xylose transport via diffusion (extracellular to periplasm) | D-Xylose [extracellular space] <-> D-Xylose [periplasm] | several | - | - | -

Genes: k79_122_52, k79_112_9, k79_74_10, k79_74_11, k79_74_2, k79_112_28, k79_68_33